reduced_model_S19 (LewisLabUCSD/iCHO3K): FATTY ACID METABOLISM (part 4 of 7)
Organism: an organism or community that the file does not name
1299 reactions and 130 genes.

- CoA + 3-oxo-(9E,12E)-octadecadienoyl-CoA => acetyl-coa + trans7,10-hexadecadienoyl coenzyme a in the mitochondrion. acetyl-CoA C-acyltransferase (n-6,C18:2), encoded by Acaa2 or Hadhb.
- FAD + trans7,10-hexadecadienoyl coenzyme a => FADH2 + trans,trans,trans-2,7,10-hexadecatrienoyl-coa in the mitochondrion. acyl-CoA dehydrogenase (n-6,C16:2), encoded by Acadm or Acadl or Acadvl or Acad9.
- h2o + trans,trans,trans-2,7,10-hexadecatrienoyl-coa => (S)-3-Hydroxy-7Z,10Z-Hexadecadienoyl-CoA in the mitochondrion. 3-hydroxyacyl-CoA dehydratase (n-6,C16:2), encoded by Hadha.
- NAD+ + (S)-3-Hydroxy-7Z,10Z-Hexadecadienoyl-CoA => H+ + NADH + 3-Oxo-7Z,10Z-Hexadecadienoyl-CoA in the mitochondrion. 3-hydroxyacyl-CoA dehydrogenase (n-6,C16:2), encoded by Hsd17b10 or Hadha or Hadh.
- CoA + 3-Oxo-7Z,10Z-Hexadecadienoyl-CoA => acetyl-coa + trans5,8tetradecadienoyl coenzyme a in the mitochondrion. acetyl-CoA C-acyltransferase (n-6,C16:2), encoded by Acaa2 or Hadhb.
- FAD + trans5,8tetradecadienoyl coenzyme a => FADH2 + trans,trans,trans-2,5,8-tetradecatrienoyl-coa in the mitochondrion. acyl-CoA dehydrogenase (n-6,C14:2), encoded by Acadm or Acadl or Acadvl or Acad9.
- h2o + trans,trans,trans-2,5,8-tetradecatrienoyl-coa => (S)-3-hydroxy-(5E,8E)-tetradecadienoyl-CoA in the mitochondrion. 3-hydroxyacyl-CoA dehydratase (n-6,C14:2), encoded by Hadha.
- NAD+ + (S)-3-hydroxy-(5E,8E)-tetradecadienoyl-CoA => H+ + NADH + (S)-3-hydroxy-(5E,8E)-tetradecadienoyl-CoA in the mitochondrion. 3-hydroxyacyl-CoA dehydrogenase (n-6,C14:2), encoded by Hsd17b10 or Hadha or Hadh.
- CoA + (S)-3-hydroxy-(5E,8E)-tetradecadienoyl-CoA => acetyl-coa + trans 3,6 dodecadienoyl coenzyme a in the mitochondrion. acetyl-CoA C-acyltransferase (n-6,C14:2), encoded by Acaa2 or Hadhb.
- trans 3,6 dodecadienoyl coenzyme a <=> trans 2,6 dodecadienoyl coenzyme a in the mitochondrion. Dodecenoyl-CoA isomerase (n-6,C12:2), encoded by Eci1.
- h2o + trans 2,6 dodecadienoyl coenzyme a => (3s)-3-hydroxydodec-cis-6-enoyl-coa in the mitochondrion. 3-hydroxyacyl-CoA dehydratase (n-6,C12:1), encoded by Hadha.
- h2o + trans7,10-hexadecadienoyl coenzyme a => CoA + H+ + 7z,10z-hexadecadienoic acid in the mitochondrion. Hydrolysis of Trans7, 10-Hexadecadienoylcoa to 7Z, 10Z-Hexadecadienoic Acid, encoded by Acot13.
- NAD+ + (3S)-3-Hydroxylinoleoyl-CoA => H+ + NADH + 3-oxolinoleoyl-coa; 3-oxo-(9z,12z)-9,12-octadecadienoyl coa in the mitochondrion. 3-hydroxyacyl-CoA dehydrogenase (n-6,C18:2), encoded by Hadha.
- CoA + 3-oxolinoleoyl-coa; 3-oxo-(9z,12z)-9,12-octadecadienoyl coa => acetyl-coa + cis,cis-palmito-7,10-dienoyl coenzyme a in the mitochondrion. acetyl-CoA C-acyltransferase (n-6,C18:2), encoded by Acaa2 or Hadhb.
- h2o + CoA + NAD+ + FAD + cis,cis-palmito-7,10-dienoyl coenzyme a => acetyl-coa + H+ + NADH + FADH2 + cis,cis-myristo-5,8-dienoyl coenzyme a in the mitochondrion. Beta oxidation of fatty acid, encoded by (Acadvl or Acadl) and Hadha and Hadhb.
- FAD + cis,cis-palmito-7,10-dienoyl coenzyme a => FADH2 + trans,cis,cis-2,7,10-hexadecatrienoyl-coa in the mitochondrion. acyl-CoA dehydrogenase (n-6,C16:2), encoded by Acadl or Acadvl or Acad9.
- h2o + trans,cis,cis-2,7,10-hexadecatrienoyl-coa <=> (3S)-3-Hydroxy-cis,cis-palmito-7,10-dienoyl-CoA in the mitochondrion. 3-hydroxyacyl-CoA dehydratase (n-6,C16:2), encoded by Hadha.
- NAD+ + (3S)-3-Hydroxy-cis,cis-palmito-7,10-dienoyl-CoA => H+ + NADH + 3-oxo-(7Z,10Z)-hexadecadienoyl-CoA in the mitochondrion. 3-hydroxyacyl-CoA dehydrogenase (n-6,C16:2), encoded by Hadha.
- CoA + 3-oxo-(7Z,10Z)-hexadecadienoyl-CoA => acetyl-coa + cis,cis-myristo-5,8-dienoyl coenzyme a in the mitochondrion. acetyl-CoA C-acyltransferase (n-6,C16:2), encoded by Acaa2 or Hadhb.
- h2o + trans,cis,cis-2,9,12-octadecatrienoyl coenzyme a <=> (3S)-3-Hydroxylinoleoyl-CoA in the mitochondrion. 3-hydroxyacyl-CoA dehydratase (n-6,C18:2), encoded by Hadha.
- 8 h2o + 8 CoA + 8 NAD+ + 6 FAD + 6Z,9Z-octadecadienoyl-CoA => 9 acetyl-coa + 8 H+ + 8 NADH + 6 FADH2 in the mitochondrion. Enoyl Coenzyme A Hydratase, encoded by Hsd17b10 or Acadvl or Acadl or Acadm or Echs1 or Hadhb or Acaa2 or Acad9.
- l-carnitine + linoleic coenzyme a <=> CoA + linoleyl carnitine in the cytosol. Palmitoyl-CoA:L-carnitine O-palmitoyltransferase Fatty acid metabolism EC:2.3.1.21, encoded by Cpt1c or Cpt1b or Cpt1a.
- linoleyl carnitine [cytosol] => linoleyl carnitine [mitochondrion]. transport into the mitochondria (carnitine), encoded by Slc25a20.
- CoA + linoleyl carnitine => l-carnitine + linoleic coenzyme a in the mitochondrion. carnitine transferase, encoded by Cpt2.
- h2o + linoleic coenzyme a => CoA + H+ + Linoleic Acid in the mitochondrion. mitochondrial acyl-CoA thioesterase (C18:13), encoded by Acot7 or Acot11 or Acot13 or Them4 or Them5.
- CoA + atp c10h12n5o13p3 + Linoleic Acid <=> amp c10h12n5o7p + diphosphate + linoleic coenzyme a in the mitochondrion. Long-Chain-Fatty-Acid- Coenzyme A Ligase, encoded by Acsl4 or Acsl3 or Acsl1 or Acsl5 or Acsl6.
- h2o + CoA + NAD+ + FAD + linoleic coenzyme a => acetyl-coa + H+ + NADH + FADH2 + cis,cis-palmito-7,10-dienoyl coenzyme a in the mitochondrion. Beta oxidation of fatty acid, encoded by (Acadl or Acadvl) and Hadha and Hadhb.
- h2o + CoA + NAD+ + FAD + linoleic coenzyme a => acetyl-coa + H+ + NADH + FADH2 + 7,10-hexadecadienoyl coenzyme a in the mitochondrion. Fatty Acid Beta Oxidation (C18:2->C16:2), Mitochondrial, encoded by (Acadl or Acadvl) and Hadha and Hadhb.
- h2o + CoA + NAD+ + FAD + 7,10-hexadecadienoyl coenzyme a => acetyl-coa + H+ + NADH + FADH2 + cis,cis-myristo-5,8-dienoyl coenzyme a in the mitochondrion. Fatty Acid Beta Oxidation (C16:2->C14:2), Mitochondrial, encoded by Acadvl and Hadha and Hadhb.
- FAD + linoleic coenzyme a => FADH2 + trans,cis,cis-2,9,12-octadecatrienoyl coenzyme a in the mitochondrion. acyl-CoA dehydrogenase (n-6,C18:2), encoded by Acadl or Acadvl or Acad9.
- l-carnitine + (9Z,12Z,15Z-Octadecatrienoyl) coenzyme A <=> CoA + alpha-linolenyl carnitine in the cytosol. carnitine O-palmitoyltransferase, encoded by Cpt1c or Cpt1b or Cpt1a.
- alpha-linolenyl carnitine [cytosol] => alpha-linolenyl carnitine [mitochondrion]. transport into the mitochondria (carnitine), encoded by Slc25a20.
- CoA + alpha-linolenyl carnitine => l-carnitine + (9Z,12Z,15Z-Octadecatrienoyl) coenzyme A in the mitochondrion. carnitine transferase, encoded by Cpt2.
- h2o + (9Z,12Z,15Z-Octadecatrienoyl) coenzyme A <=> (S)-3-hyroxy-(9Z,12Z,15Z)-octadecatrienoyl-CoA in the mitochondrion. 3-hydroxyacyl-CoA dehydratase (n-3,C18:3), encoded by Hadha.
- NAD+ + (S)-3-hyroxy-(9Z,12Z,15Z)-octadecatrienoyl-CoA => H+ + NADH + 3-oxo-(9Z,12Z,15Z)-octadecatrienoyl-CoA in the mitochondrion. 3-hydroxyacyl-CoA dehydrogenase (n-3,C18:3), encoded by Hadha.
- CoA + 3-oxo-(9Z,12Z,15Z)-octadecatrienoyl-CoA => acetyl-coa + (7Z,10Z,13Z)-hexadecatrienoyl-CoA in the mitochondrion. acetyl-CoA C-acyltransferase (n-3,C18:3), encoded by Acaa2 or Hadhb.
- FAD + (7Z,10Z,13Z)-hexadecatrienoyl-CoA => FADH2 + 2,7,10,13-hexadecatetraenoyl coenzyme a in the mitochondrion. acyl-CoA dehydrogenase (n-3,C16:3), encoded by Acadl or Acadvl or Acad9.
- h2o + 2,7,10,13-hexadecatetraenoyl coenzyme a <=> (S)-3-hydroxy-(7Z,10Z,13Z)-hexadecatrienoyl-CoA in the mitochondrion. 3-hydroxyacyl-CoA dehydratase (n-3,C16:3), encoded by Hadha.
- NAD+ + (S)-3-hydroxy-(7Z,10Z,13Z)-hexadecatrienoyl-CoA => H+ + NADH + 3-oxo-(7Z,10Z,13Z)-hexadecatrienoyl-CoA in the mitochondrion. 3-hydroxyacyl-CoA dehydrogenase (n-3,C16:3), encoded by Hadha.
- CoA + 3-oxo-(7Z,10Z,13Z)-hexadecatrienoyl-CoA => acetyl-coa + cis,cis,cis-5,8,11-tetradecatrienoyl-coa in the mitochondrion. acetyl-CoA C-acyltransferase (n-3,C16:3), encoded by Acaa2 or Hadhb.
- FAD + cis,cis,cis-5,8,11-tetradecatrienoyl-coa => FADH2 + (2Z,5Z,8Z,11Z)-tetradecatetraenoyl-CoA in the mitochondrion. acyl-CoA dehydrogenase (n-3,C14:3), encoded by Acadm or Acadl.
- h2o + (2Z,5Z,8Z,11Z)-tetradecatetraenoyl-CoA <=> (S)-3-hydroxy-(5Z,8Z,11Z)-tetradecatrienoyl-CoA in the mitochondrion. 3-hydroxyacyl-CoA dehydratase (n-3,C14:3), encoded by Hadha.
- NAD+ + (S)-3-hydroxy-(5Z,8Z,11Z)-tetradecatrienoyl-CoA => H+ + NADH + 3-oxo-(5Z,8Z,11Z)-tetradecatrienoyl-CoA in the mitochondrion. 3-hydroxyacyl-CoA dehydrogenase (n-3,C14:3), encoded by Hadha.
- CoA + 3-oxo-(5Z,8Z,11Z)-tetradecatrienoyl-CoA => acetyl-coa + cis,cis,cis-3,6,9-dodecatrienoyl-coa in the mitochondrion. acetyl-CoA C-acyltransferase (n-3,C14:3), encoded by Acaa2 or Hadhb.
- (2e,6z,9z)-dodecatrienoyl-coa <=> cis,cis,cis-3,6,9-dodecatrienoyl-coa in the mitochondrion. Dodecenoyl-CoA isomerase (n-3,C12:3), encoded by Eci2 or Eci1.
- h2o + (7Z,10Z,13Z)-hexadecatrienoyl-CoA => CoA + H+ + (z,z,z)-7,10,13-hexadecatrienoic acid in the mitochondrion. Hydrolysis of 7, 10, 13-Hexadecatrienoylcoa to 7, 10, 13-Hexadecatrienoic Acid, encoded by Acot7 or LOC100761464 or Acot13.
- 8 h2o + 8 CoA + 8 NAD+ + 5 FAD + (9Z,12Z,15Z-Octadecatrienoyl) coenzyme A => 9 acetyl-coa + 8 H+ + 8 NADH + 5 FADH2 in the mitochondrion. Enoyl Coenzyme A Hydratase, encoded by Hsd17b10 or Acadvl or Acadl or Acadm or Echs1 or Hadhb or Acaa2 or Acad9.
- l-carnitine + gamma-linolenoyl-coa <=> CoA + gamma-linolenyl carnitine in the cytosol. carnitine O-palmitoyltransferase, encoded by Cpt1c or Cpt1b or Cpt1a.
- gamma-linolenyl carnitine [cytosol] => gamma-linolenyl carnitine [mitochondrion]. transport into the mitochondria (carnitine), encoded by Slc25a20.
- CoA + gamma-linolenyl carnitine => l-carnitine + gamma-linolenoyl-coa in the mitochondrion. carnitine transferase, encoded by Cpt2.
- l-carnitine + nervonyl coenzyme a <=> CoA + nervonyl carnitine; cis-15-tetracosenoyl carnitin 24:1 cis, in the cytosol. carnitine O-palmitoyltransferase, encoded by Cpt1c or Cpt1b or Cpt1a.
- nervonyl carnitine; cis-15-tetracosenoyl carnitin 24:1 cis, [cytosol] => nervonyl carnitine; cis-15-tetracosenoyl carnitin 24:1 cis, [mitochondrion]. transport into the mitochondria (carnitine), encoded by Slc25a20.
- CoA + nervonyl carnitine; cis-15-tetracosenoyl carnitin 24:1 cis, => l-carnitine + nervonyl coa; (z)-tetracos-15-enoyl coa in the mitochondrion. carnitine transferase, encoded by Cpt2.
- l-carnitine + cis-vaccenoyl CoA <=> CoA + 11-octadecenoyl carnitine in the cytosol. transport of 11-octadecenoyl carnitine into the mitochondrial matrix, encoded by Cpt1a or Cpt1b or Cpt1c.
- 11-octadecenoyl carnitine [cytosol] <=> 11-octadecenoyl carnitine [mitochondrion]. transport of 11-octadecenoyl carnitine into the mitochondrial matrix, encoded by Slc25a20.
- CoA + 11-octadecenoyl carnitine => l-carnitine + cis-vaccenoyl CoA in the mitochondrion. transport of 11-octadecenoyl carnitine into the mitochondrial matrix, encoded by Cpt2.
- l-carnitine + pentadecanoyl coenzyme a <=> CoA + pendtadenoyl carnitine in the cytosol. carnitine fatty-acyl transferase, encoded by Cpt1a or Cpt1b or Cpt1c.
- pendtadenoyl carnitine [cytosol] => pendtadenoyl carnitine [mitochondrion]. pentadecanoate transport into the mitochondria, encoded by Slc25a20.
- CoA + pendtadenoyl carnitine => l-carnitine + pentadecanoyl coenzyme a in the mitochondrion. pentadecanoate transport into the mitochondria, encoded by Cpt2.
- H+ + l-carnitine + malonyl coa c24h33n7o19p3s <=> CoA + Malonylcarnitine in the cytosol. Malonylcoa->Malonylcarnitine, encoded by Cpt1b or Cpt1a or Cpt1c or Cpt2.
- l-carnitine + rtotal2coa c <=> CoA + rtotal2crn in the cytosol. carnitine fatty-acyl transferase, encoded by Cpt1c or Cpt1b or Cpt1a.
- rtotal2crn [cytosol] => rtotal2crn [mitochondrion]. R group transport into the mitochondria, encoded by Slc25a20.
- CoA + rtotal2crn => l-carnitine + rtotal2coa in the mitochondrion. R group transport into the mitochondria, encoded by Cpt2.
- l-carnitine + rtotal3coa c <=> CoA + rtotal3crn c in the cytosol. carnitine fatty-acyl transferase, encoded by Cpt1c or Cpt1b or Cpt1a.
- rtotal3crn c [cytosol] => rtotal3crn c [mitochondrion]. R group transport into the mitochondria, encoded by Slc25a20.
- CoA + rtotal3crn c => l-carnitine + rtotal3coa c in the mitochondrion. R group transport into the mitochondria, encoded by Cpt2.
- rtotalcoa c + l-carnitine <=> CoA + rtotalcrn in the cytosol. carnitine fatty-acyl transferase, encoded by Cpt1c or Cpt1b or Cpt1a.
- rtotalcrn [cytosol] => rtotalcrn [mitochondrion]. R group transport into the mitochondria, encoded by Slc25a20.
- CoA + rtotalcrn => l-carnitine + rtotalcoa in the mitochondrion. R group transport into the mitochondria, encoded by Cpt2.
- l-carnitine + stearidonyl coenzyme a <=> CoA + stearidonyl carnitine in the cytosol. carnitine O-palmitoyltransferase, encoded by Cpt1c or Cpt1b or Cpt1a.
- stearidonyl carnitine [cytosol] => stearidonyl carnitine [mitochondrion]. transport into the mitochondria (carnitine), encoded by Slc25a20.
- CoA + stearidonyl carnitine => l-carnitine + stearidonyl coenzyme a in the mitochondrion. carnitine transferase, encoded by Cpt2.
- l-carnitine + tetracosapentaenoyl coenzyme a, n-3 <=> CoA + tetracosapentaenoyl carnitine 3 in the cytosol. carnitine O-palmitoyltransferase, encoded by Cpt1c or Cpt1b or Cpt1a.
- tetracosapentaenoyl carnitine 3 [cytosol] => tetracosapentaenoyl carnitine 3 [mitochondrion]. transport into the mitochondria (carnitine), encoded by Slc25a20.
- CoA + tetracosapentaenoyl carnitine 3 => l-carnitine + tetracosapentaenoyl coenzyme a, n-3 in the mitochondrion. carnitine transferase, encoded by Cpt2.
- l-carnitine + tetracosapentaenoyl coenzyme a, n-6 <=> CoA + tetracosapentaenoyl carnitine 6 in the cytosol. carnitine O-palmitoyltransferase, encoded by Cpt1c or Cpt1b or Cpt1a.
- tetracosapentaenoyl carnitine 6 [cytosol] => tetracosapentaenoyl carnitine 6 [mitochondrion]. transport into the mitochondria (carnitine), encoded by Slc25a20.
- CoA + tetracosapentaenoyl carnitine 6 => l-carnitine + tetracosapentaenoyl coenzyme a, n-6 in the mitochondrion. carnitine transferase, encoded by Cpt2.
- FAD + tetracosapentaenoyl coenzyme a, n-6 => FADH2 + (6Z,9Z,12Z,15Z)-tetracosahexaenoyl-CoA in the mitochondrion. acyl-CoA dehydrogenase (n-6,C24:5), encoded by Acadvl.
- h2o + (6Z,9Z,12Z,15Z)-tetracosahexaenoyl-CoA <=> (S)-3-hydroxy-(6Z,9Z,12Z,15Z,18Z)-tetracosapentaenoyl-CoA in the mitochondrion. 3-hydroxyacyl-CoA dehydratase (n-6,C24:5), encoded by Hadha.
- NAD+ + (S)-3-hydroxy-(6Z,9Z,12Z,15Z,18Z)-tetracosapentaenoyl-CoA => H+ + NADH + (6Z,9Z,12Z,15Z,18Z)-3-oxotetracosapentaenoyl-CoA(4-) in the mitochondrion. 3-hydroxyacyl-CoA dehydrogenase (n-6,C24:5), encoded by Hadha.
- CoA + (6Z,9Z,12Z,15Z,18Z)-3-oxotetracosapentaenoyl-CoA(4-) => acetyl-coa + docosa-4,7,10,13,16-pentaenoyl coenzyme a in the mitochondrion. acetyl-CoA C-acyltransferase (n-6,C24:5), encoded by Acaa2 or Hadhb.
- l-carnitine + tetracosatetraenoyl coenzyme a <=> CoA + tetracosatetraenoyl carnitine in the cytosol. carnitine O-palmitoyltransferase, encoded by Cpt1c or Cpt1b or Cpt1a.
- tetracosatetraenoyl carnitine [cytosol] => tetracosatetraenoyl carnitine [mitochondrion]. transport into the mitochondria (carnitine), encoded by Slc25a20.
- CoA + tetracosatetraenoyl carnitine => l-carnitine + tetracosatetraenoyl coenzyme a in the mitochondrion. carnitine transferase, encoded by Cpt2.
- FAD + tetracosatetraenoyl coenzyme a => FADH2 + 2-trans-9,12,15,18-all-cis-tetracosapentaenoyl-coa in the mitochondrion. acyl-CoA dehydrogenase (n-6,C24:4), encoded by Acadvl.
- h2o + 2-trans-9,12,15,18-all-cis-tetracosapentaenoyl-coa <=> 3(s)-hydroxy-tetracosa-12,15,18,21-all-cis-tetraenoyl-coa in the mitochondrion. 3-hydroxyacyl-CoA dehydratase (n-6,C24:4), encoded by Hadha.
- NAD+ + 3(s)-hydroxy-tetracosa-12,15,18,21-all-cis-tetraenoyl-coa => H+ + NADH + 3-oxo-tetracosa-9,12,15,18-all-cis-tetraenoyl-coa in the mitochondrion. 3-hydroxyacyl-CoA dehydrogenase (n-6,C24:4), encoded by Hadha.
- CoA + 3-oxo-tetracosa-9,12,15,18-all-cis-tetraenoyl-coa => acetyl-coa + adrenyl coenzyme a in the mitochondrion. acetyl-CoA C-acyltransferase (n-6,C24:4), encoded by Acaa2 or Hadhb.
- l-carnitine + timnodonyl coenzyme a <=> CoA + O-timnodonyl-L-carnitine in the cytosol. carnitine O-palmitoyltransferase, encoded by Cpt1b or Cpt1a or Cpt1c or Cpt2.
- O-timnodonyl-L-carnitine [cytosol] => O-timnodonyl-L-carnitine [mitochondrion]. transport into the mitochondria (carnitine), encoded by Slc25a20.
- CoA + O-timnodonyl-L-carnitine => l-carnitine + timnodonyl coenzyme a in the mitochondrion. carnitine transferase, encoded by Cpt2.
- h2o + (9Z,12Z,15Z-Octadecatrienoyl) coenzyme A => H+ + CoA + alpha-linolenic acid, c18:3, n-3 in the cytosol. acyl-CoA thioesterase (C18:32), encoded by Acot7 or Acot11 or Acot13 or LOC100773433.
- atp c10h12n5o13p3 + CoA + alpha-linolenic acid, c18:3, n-3 => amp c10h12n5o7p + diphosphate + (9Z,12Z,15Z-Octadecatrienoyl) coenzyme A in the cytosol. fatty-acid--CoA ligase (EC 6.2.1.3), encoded by Acsl1 or Acsl3 or Acsbg1 or Acsl4 or Acsl6 or LOC100772169 or Acsbg2 or Acsl5 or LOC100773414 or Slc27a3.
- H+ + o2 + NADPH + (9Z,12Z,15Z-Octadecatrienoyl) coenzyme A => 2 h2o + NADP+ + stearidonyl coenzyme a in the cytosol. HMR 2472, encoded by Fads2 or Fads1 or Fads3.
- atp c10h12n5o13p3 + CoA + stearidonic acid c18:4, n-3 <=> amp c10h12n5o7p + diphosphate + stearidonyl coenzyme a in the cytosol. fatty-acid--CoA ligase, encoded by Acsl1 or Acsl3 or Acsbg1 or Acsl4 or Acsl6 or LOC100772169 or Acsbg2 or Acsl5 or LOC100773414 or Slc27a3.
- h2o + stearidonyl coenzyme a => H+ + CoA + stearidonic acid c18:4, n-3 in the cytosol. acyl-CoA thioesterase (C18:4), encoded by Acot7 or Acot11 or Acot13 or LOC100773433.
- atp c10h12n5o13p3 + 8 H+ + CoA + stearidonic acid c18:4, n-3 => amp c10h12n5o7p + diphosphate + stearoyl-coa (n-c18:0coa) in the cytosol. Long-Chain-Fatty-Acid---Coa Ligase, encoded by Slc27a1 or Slc27a4 or Acsl4 or Acsl3 or Acsbg2 or Slc27a2 or Acsl1 or Acsl6 or Acsl5 or Acsbg1 or Slc27a3.
- H+ + o2 + NADPH + stearoyl-coa (n-c18:0coa) => 2 h2o + NADP+ + (7Z)-octadecenoyl-CoA in the cytosol. Stearoyl Coenzyme A 9-Desaturase, encoded by LOC100750890 or Scd5.
- h2o + (7Z)-octadecenoyl-CoA => H+ + CoA + 7z-octadecenoic acid in the cytosol. Palmitoyl Coenzyme A Hydrolase, encoded by LOC100753222 or LOC100753824 or Acot7 or Baat or LOC100756541 or Them5 or Them4 or LOC100772859 or LOC100773433 or LOC118238884.
- atp c10h12n5o13p3 + CoA + 7z-octadecenoic acid <=> amp c10h12n5o7p + diphosphate + 13z-octadecenoyl coenzyme a in the cytosol. Long-Chain-Fatty-Acid Coenzyme A Ligase, encoded by Acsl4 or Acsbg1 or Acsl3 or Acsbg2 or Slc27a2 or Acsl1 or Acsl6 or Acsl5.
- atp c10h12n5o13p3 + CoA + 13z-octadecenoic acid <=> amp c10h12n5o7p + diphosphate + 13z-octadecenoyl coenzyme a in the cytosol. Long-Chain-Fatty-Acid Coenzyme A Ligase, encoded by Acsl4 or Acsbg1 or Acsl3 or Acsbg2 or Slc27a2 or Acsl1 or Acsl6 or Acsl5.
- h2o + 13z-octadecenoyl coenzyme a => H+ + CoA + 13z-octadecenoic acid in the cytosol. Palmitoyl Coenzyme A Hydrolase, encoded by LOC100753222 or LOC100753824 or Acot7 or Baat or LOC100756541 or Them5 or Them4 or LOC100772859 or LOC100773433 or LOC118238884.
- H+ + malonyl coa c24h33n7o19p3s + (7Z)-octadecenoyl-CoA => co2 + CoA + (9Z)-3-oxoicosenoyl-CoA(4-) in the cytosol. Very-Long-Chain 3-Oxoacyl Coenzyme A Synthase, encoded by Elovl5 or Elovl1 or Elovl4 or Elovl3 or Elovl7 or LOC100763438 or Elovl2.
- H+ + NADPH + (9Z)-3-oxoicosenoyl-CoA(4-) => NADP+ + 3(s)-hydroxy-9-cis-eicosenoyl coenzyme a in the cytosol. Very-Long-Chain 3-Oxoacyl Coenzyme A Reductase, encoded by Hsd17b12.
- 3(s)-hydroxy-9-cis-eicosenoyl coenzyme a => h2o + trans,cis-2,9-eicosadienoyl coenzyme a in the cytosol. Very-Long-Chain (3R)-3-Hydroxyacyl Coenzyme A Dehydratase, encoded by Hacd3 or Higd2a or Hacd1 or Hacd4 or Hacd2.
- H+ + NADPH + trans,cis-2,9-eicosadienoyl coenzyme a => NADP+ + 9z-eicosenoyl coenzyme a in the cytosol. Very-Long-Chain Enoyl Coenzyme A Reductase, encoded by Tecr or Tecrl.
- atp c10h12n5o13p3 + CoA + 9z-eicosenoic acid <=> amp c10h12n5o7p + diphosphate + 9z-eicosenoyl coenzyme a in the cytosol. Long-Chain-Fatty-Acid Coenzyme A Ligase, encoded by Acsl4 or Acsbg1 or Acsl3 or Acsbg2 or Slc27a2 or Acsl1 or Acsl6 or Acsl5.
- h2o + 9z-eicosenoyl coenzyme a => H+ + CoA + 9z-eicosenoic acid in the cytosol. Palmitoyl Coenzyme A Hydrolase, encoded by LOC100753222 or LOC100753824 or Acot7 or Baat or LOC100756541 or Them5 or Them4 or LOC100772859 or LOC100773433 or LOC118238884.
- H+ + malonyl coa c24h33n7o19p3s + 9z-eicosenoyl coenzyme a => co2 + CoA + 3-oxo-11cis-docosenoyl coenzyme a in the cytosol. Very-Long-Chain 3-Oxoacyl Coenzyme A Synthase, encoded by Elovl5 or Elovl1 or Elovl4 or Elovl3 or Elovl7 or LOC100763438 or Elovl2.
- H+ + NADPH + 3-oxo-11cis-docosenoyl coenzyme a => NADP+ + 3(s)-hydroxy-11cis-docosenoyl coenzyme a in the cytosol. Very-Long-Chain 3-Oxoacyl Coenzyme A Reductase, encoded by Hsd17b12.
- 3(s)-hydroxy-11cis-docosenoyl coenzyme a => h2o + trans,cis-2,11-docosadienoyl coenzyme a in the cytosol. Very-Long-Chain (3R)-3-Hydroxyacyl Coenzyme A Dehydratase, encoded by Hacd3 or Higd2a or Hacd1 or Hacd4 or Hacd2.
- H+ + NADPH + trans,cis-2,11-docosadienoyl coenzyme a => NADP+ + 11z-docosenoyl coenzyme a in the cytosol. Very-Long-Chain Enoyl Coenzyme A Reductase, encoded by Tecr or Tecrl.
- atp c10h12n5o13p3 + CoA + 11z-docosenoic acid <=> amp c10h12n5o7p + diphosphate + 11z-docosenoyl coenzyme a in the cytosol. Long-Chain-Fatty-Acid Coenzyme A Ligase, encoded by Acsl4 or Acsbg1 or Acsl3 or Acsbg2 or Slc27a2 or Acsl1 or Acsl6 or Acsl5.
- h2o + 11z-docosenoyl coenzyme a => H+ + CoA + 11z-docosenoic acid in the cytosol. Palmitoyl Coenzyme A Hydrolase, encoded by LOC100753222 or LOC100753824 or Acot7 or Baat or LOC100756541 or Them5 or Them4 or LOC100772859 or LOC100773433 or LOC118238884.
- h2o + stearoyl-coa (n-c18:0coa) => H+ + CoA + octadecanoate (n-c18:0) in the cytosol. acyl-CoA thioesterase (C18:0), encoded by Acot7 or Acot11 or Acot13 or LOC100773433.
- atp c10h12n5o13p3 + CoA + octadecanoate (n-c18:0) => amp c10h12n5o7p + diphosphate + stearoyl-coa (n-c18:0coa) in the cytosol. C180 fatty acid activation, encoded by Acsl1 or Acsl3 or Acsbg1 or Acsl4 or Acsl6 or LOC100772169 or Acsbg2 or Acsl5 or LOC100773414 or Slc27a3.
- H+ + stearoyl-coa (n-c18:0coa) + malonyl coa c24h33n7o19p3s => co2 + CoA + 3-oxoicosanoyl-coa(4-) in the cytosol. RE0565 (EC 2.3.1.199), encoded by Elovl4 or LOC100763438 or Elovl5 or Elovl2.
- H+ + NADPH + 3-oxoicosanoyl-coa(4-) <=> NADP+ + 3-hydroxyeicosanoyl-coa (4-) in the cytosol. RE0566, no gene assigned.
- 3-hydroxyeicosanoyl-coa (4-) <=> h2o + trans-2-icosenoyl-CoA(4-) in the cytosol. RE0567, no gene assigned.
- H+ + NADPH + trans-2-icosenoyl-CoA(4-) <=> NADP+ + arachidyl coenzyme a in the cytosol. RE0568, encoded by Rpl14.
- H+ + arachidyl coenzyme a + malonyl coa c24h33n7o19p3s => co2 + CoA + 3-oxodocosanoyl-coa(4-) in the cytosol. RE0569, encoded by Elovl4 or LOC100763438 or Elovl5 or Elovl2.
- H+ + NADPH + 3-oxodocosanoyl-coa(4-) <=> NADP+ + 3-hydroxydocosanoyl-coa (4-) in the cytosol. RE0570 (EC 1.1.1.330), no gene assigned.
- 3-hydroxydocosanoyl-coa (4-) <=> h2o + (2e)-docosenoyl coenzyme a in the cytosol. RE0571 (EC 4.2.1.134), no gene assigned.
- H+ + NADPH + (2e)-docosenoyl coenzyme a => NADP+ + docosanoyl coenzyme a in the cytosol. Very-Long-Chain Enoyl Coenzyme A Reductase, encoded by Tecr or Tecrl.
- h2o + docosanoyl coenzyme a => H+ + CoA + behenate, docosanoate in the cytosol. acyl-CoA thioesterase (C22:0), encoded by Acot7 or Acot11 or Acot13 or LOC100773433 or Acot6.
- h2o + arachidyl coenzyme a => H+ + CoA + arachidic acid in the cytosol. acyl-CoA thioesterase (C20:0), encoded by Acot7 or Acot13 or LOC100773433.
- atp c10h12n5o13p3 + CoA + arachidic acid => amp c10h12n5o7p + diphosphate + arachidyl coenzyme a in the cytosol. fatty-acid--CoA ligase, encoded by Acsl1 or Acsl3 or Acsl4 or Acsl5 or Acsl6 or Acsbg2 or LOC100773414.
- H+ + stearidonyl coenzyme a + malonyl coa c24h33n7o19p3s => co2 + CoA + 3-oxo-eicosa-8,11,14,17-all-cis-tetraenoyl-coa in the cytosol. RE3110, encoded by Elovl4 or LOC100763438 or Elovl5 or Elovl2.
- H+ + NADPH + 3-oxo-eicosa-8,11,14,17-all-cis-tetraenoyl-coa <=> NADP+ + 3(s)-hydroxy-all-cis-8,11,14,17-eicosatetraenoyl-coa in the cytosol. RE3112, no gene assigned.
- 3(s)-hydroxy-all-cis-8,11,14,17-eicosatetraenoyl-coa <=> h2o + eicosa-2e,8z,11z,14z,17z-pentaenoyl-coa in the cytosol. RE3113, no gene assigned.
- H+ + NADPH + eicosa-2e,8z,11z,14z,17z-pentaenoyl-coa <=> NADP+ + eicosatetranoyl coenzyme a in the cytosol. RE3106, no gene assigned.
- h2o + eicosatetranoyl coenzyme a => H+ + CoA + eicosatetranoic acid in the cytosol. Palmitoyl Coenzyme A Hydrolase, encoded by LOC100753222 or LOC100753824 or Acot7 or Baat or LOC100756541 or Them5 or Them4 or LOC100772859 or LOC100773433 or LOC118238884.
- atp c10h12n5o13p3 + CoA + eicosatetranoic acid => amp c10h12n5o7p + diphosphate + eicosatetranoyl coenzyme a in the cytosol. fatty-acid--CoA ligase, encoded by Acsl1 or Acsl3 or Acsl4 or Acsl5 or Acsl6 or Acsbg1 or Slc27a6.
- H+ + o2 + NADPH + eicosatetranoyl coenzyme a => 2 h2o + NADP+ + timnodonyl coenzyme a in the cytosol. HMR 2484, encoded by Fads2 or Fads1 or Fads3.
- h2o + timnodonyl coenzyme a => H+ + CoA + 5,8,11,14,17-eicosapentenoic acid in the cytosol. Palmitoyl Coenzyme A Hydrolase, encoded by LOC100753222 or LOC100753824 or Acot7 or Baat or LOC100756541 or Them5 or Them4 or LOC100772859 or LOC100773433 or LOC118238884.
- atp c10h12n5o13p3 + CoA + 5,8,11,14,17-eicosapentenoic acid => amp c10h12n5o7p + diphosphate + timnodonyl coenzyme a in the cytosol. fatty-acid--CoA ligase, encoded by Acsl1 or Acsl3 or Acsl4 or Acsl5 or Acsl6 or Acsbg1 or Slc27a6.
- H+ + timnodonyl coenzyme a + malonyl coa c24h33n7o19p3s => co2 + CoA + 3-oxo-docosa-7,10,13,16,19-all-cis-pentaenoyl-coa in the cytosol. RE3120, encoded by Elovl4 or LOC100763438 or Elovl5 or Elovl2.
- H+ + NADPH + 3-oxo-docosa-7,10,13,16,19-all-cis-pentaenoyl-coa <=> NADP+ + 3(s)-hydroxy-docosa-7,10,13,16,19-all-cis-pentaenoyl-coa in the cytosol. RE3121, no gene assigned.
- 3(s)-hydroxy-docosa-7,10,13,16,19-all-cis-pentaenoyl-coa <=> h2o + 2-trans-7,10,13,16,19-all-cis-docosahexaenoyl-coa in the cytosol. RE3122, no gene assigned.
- H+ + NADPH + 2-trans-7,10,13,16,19-all-cis-docosahexaenoyl-coa <=> NADP+ + clupanodonyl coa in the cytosol. RE3119, no gene assigned.
- h2o + clupanodonyl coa => H+ + CoA + clupanodonic acid in the cytosol. Palmitoyl Coenzyme A Hydrolase, encoded by LOC100753222 or LOC100753824 or Acot7 or Baat or LOC100756541 or Them5 or Them4 or LOC100772859 or LOC100773433 or LOC118238884.
- atp c10h12n5o13p3 + CoA + clupanodonic acid => amp c10h12n5o7p + diphosphate + clupanodonyl coa in the cytosol. fatty-acid--CoA ligase, encoded by Acsl1 or Acsl3 or Slc27a2 or Slc27a2 or Acsl4 or Acsl6 or LOC100772169 or Acsbg2 or Acsl5 or LOC100773414.
- H+ + 2 o2 + NADPH + 5,8,11,14,17-eicosapentenoic acid => h2o + NADP+ + pgh3 in the cytosol. Prostaglandin-Endoperoxide Synthase, encoded by Ptgs2 or Ptgs1 or Tbcb.
- H+ + eicosatetranoyl coenzyme a + malonyl coa c24h33n7o19p3s => co2 + CoA + 3-oxo-docosa-10,13,16,19-all-cis-tetraenoyl-coa in the cytosol. RE3170, encoded by Elovl4 or LOC100763438 or Elovl5 or Elovl2.
- H+ + NADPH + 3-oxo-docosa-10,13,16,19-all-cis-tetraenoyl-coa <=> NADP+ + 3(s)-hydroxy-docosa-10,13,16,19-all-cis-tetraenoyl-coa in the cytosol. RE3171, no gene assigned.
- 3(s)-hydroxy-docosa-10,13,16,19-all-cis-tetraenoyl-coa <=> h2o + trans,cis,cis,cis,cis-2,10,13,16,19-docosapentaenoyl-coa in the cytosol. RE3172, no gene assigned.
- H+ + NADPH + trans,cis,cis,cis,cis-2,10,13,16,19-docosapentaenoyl-coa <=> NADP+ + all-cis-10,13,16,19-docosatetraenoyl-coa in the cytosol. RE3169, no gene assigned.
- atp c10h12n5o13p3 + CoA + 10z,13z,16z,19z-docosatetraenoic acid <=> amp c10h12n5o7p + diphosphate + all-cis-10,13,16,19-docosatetraenoyl-coa in the cytosol. Long-Chain-Fatty-Acid Coenzyme A Ligase, encoded by Acsl4 or Acsbg1 or Acsl3 or Acsbg2 or Slc27a2 or Acsl1 or Acsl6 or Acsl5.
- h2o + all-cis-10,13,16,19-docosatetraenoyl-coa => H+ + CoA + 10z,13z,16z,19z-docosatetraenoic acid in the cytosol. Palmitoyl Coenzyme A Hydrolase, encoded by LOC100753222 or LOC100753824 or Acot7 or Baat or LOC100756541 or Them5 or Them4 or LOC100772859 or LOC100773433 or LOC118238884.
- H+ + malonyl coa c24h33n7o19p3s + all-cis-10,13,16,19-docosatetraenoyl-coa => co2 + CoA + 3-oxo-tetracosa-12,15,18,21-all-cis-tetraenoyl-coa in the cytosol. RE3174, encoded by Elovl4 or LOC100763438 or Elovl5 or Elovl2.
- H+ + (9Z,12Z,15Z-Octadecatrienoyl) coenzyme A + malonyl coa c24h33n7o19p3s => co2 + CoA + 3-oxoeicosa-cis,cis,cis-11,14,17-trienoyl coenzyme a in the cytosol. Very-Long-Chain 3-Oxoacyl Coenzyme A Synthase, encoded by Elovl5 or Elovl1 or Elovl4 or Elovl3 or Elovl7 or LOC100763438 or Elovl2.
- H+ + NADPH + 3-oxoeicosa-cis,cis,cis-11,14,17-trienoyl coenzyme a => NADP+ + (3s)-hydroxy-eicosa-cis,cis,cis-11,14,17-trienoyl coenzyme a in the cytosol. Very-Long-Chain 3-Oxoacyl Coenzyme A Reductase, encoded by Hsd17b12.
- (3s)-hydroxy-eicosa-cis,cis,cis-11,14,17-trienoyl coenzyme a => h2o + trans,cis,cis,cis-2,11,14,17-eicosatetraenoyl coenzyme a in the cytosol. Very-Long-Chain (3R)-3-Hydroxyacyl Coenzyme A Dehydratase, encoded by Hacd3 or Higd2a or Hacd1 or Hacd4 or Hacd2.
- H+ + NADPH + trans,cis,cis,cis-2,11,14,17-eicosatetraenoyl coenzyme a => NADP+ + 11z,14z,17z-eicosatrienoyl coenzyme a in the cytosol. Very-Long-Chain Enoyl Coenzyme A Reductase, encoded by Tecr or Tecrl.
- atp c10h12n5o13p3 + CoA + 11z,14z,17z-eicosatrienoic acid <=> amp c10h12n5o7p + diphosphate + 11z,14z,17z-eicosatrienoyl coenzyme a in the cytosol. Long-Chain-Fatty-Acid Coenzyme A Ligase, encoded by Acsl4 or Acsbg1 or Acsl3 or Acsbg2 or Slc27a2 or Acsl1 or Acsl6 or Acsl5.
- h2o + 11z,14z,17z-eicosatrienoyl coenzyme a => H+ + CoA + 11z,14z,17z-eicosatrienoic acid in the cytosol. Palmitoyl Coenzyme A Hydrolase, encoded by LOC100753222 or LOC100753824 or Acot7 or Baat or LOC100756541 or Them5 or Them4 or LOC100772859 or LOC100773433 or LOC118238884.
- H+ + malonyl coa c24h33n7o19p3s + 11z,14z,17z-eicosatrienoyl coenzyme a => co2 + CoA + 3-oxo-docosa-13,16,19-all-cis-trienoyl coenzyme a in the cytosol. Very-Long-Chain 3-Oxoacyl Coenzyme A Synthase, encoded by Elovl5 or Elovl1 or Elovl4 or Elovl3 or Elovl7 or LOC100763438 or Elovl2.
- H+ + NADPH + 3-oxo-docosa-13,16,19-all-cis-trienoyl coenzyme a => NADP+ + 3(s)-hydroxy-docosa-13,16,19-all-cis-trienoyl coenzyme a in the cytosol. Very-Long-Chain 3-Oxoacyl Coenzyme A Reductase, encoded by Hsd17b12.
- 3(s)-hydroxy-docosa-13,16,19-all-cis-trienoyl coenzyme a => h2o + trans,cis,cis,cis-2,13,16,19-docosatetraenoyl coenzyme a in the cytosol. Very-Long-Chain (3R)-3-Hydroxyacyl Coenzyme A Dehydratase, encoded by Hacd3 or Higd2a or Hacd1 or Hacd4 or Hacd2.
- H+ + NADPH + trans,cis,cis,cis-2,13,16,19-docosatetraenoyl coenzyme a => NADP+ + 13z,16z,19z-docosatrienoyl coenzyme a in the cytosol. Very-Long-Chain Enoyl Coenzyme A Reductase, encoded by Tecr or Tecrl.
- atp c10h12n5o13p3 + CoA + 13z,16z,19z-docosatrienoic acid <=> amp c10h12n5o7p + diphosphate + 13z,16z,19z-docosatrienoyl coenzyme a in the cytosol. Long-Chain-Fatty-Acid Coenzyme A Ligase, encoded by Acsl4 or Acsbg1 or Acsl3 or Acsbg2 or Slc27a2 or Acsl1 or Acsl6 or Acsl5.
- h2o + 13z,16z,19z-docosatrienoyl coenzyme a => H+ + CoA + 13z,16z,19z-docosatrienoic acid in the cytosol. Palmitoyl Coenzyme A Hydrolase, encoded by LOC100753222 or LOC100753824 or Acot7 or Baat or LOC100756541 or Them5 or Them4 or LOC100772859 or LOC100773433 or LOC118238884.
- h2o + cis-vaccenoyl CoA => H+ + CoA + vaccenic acid in the cytosol. acyl-coenzyme A thioesterase (n-C18:1CoA), encoded by Acot7 or Acot11 or Acot13 or Acot12 or Them4.
- atp c10h12n5o13p3 + CoA + vaccenic acid => amp c10h12n5o7p + diphosphate + cis-vaccenoyl CoA in the cytosol. fatty-acid--CoA ligase (n-C18:12), encoded by Acsl1 or Acsl3 or Acsbg1 or Acsl4 or Acsl6 or LOC100772169 or Acsbg2 or Acsl5 or LOC100773414 or Slc27a3.
- H+ + cis-vaccenoyl CoA + malonyl coa c24h33n7o19p3s => co2 + CoA + (13Z)-3-oxoicosenoyl-CoA(4-) in the cytosol. Very-Long-Chain 3-Oxoacyl Coenzyme A Synthase, encoded by Elovl5 or Elovl1 or Elovl4 or Elovl3 or Elovl7 or LOC100763438 or Elovl2.
- H+ + NADPH + (13Z)-3-oxoicosenoyl-CoA(4-) => NADP+ + 3(s)-hydroxy-13-cis-eicosenoyl coenzyme a in the cytosol. Very-Long-Chain 3-Oxoacyl Coenzyme A Reductase, encoded by Hsd17b12.
- 3(s)-hydroxy-13-cis-eicosenoyl coenzyme a => h2o + trans,cis-2,13-eicosadienoyl coenzyme a in the cytosol. Very-Long-Chain (3R)-3-Hydroxyacyl Coenzyme A Dehydratase, encoded by Hacd3 or Higd2a or Hacd1 or Hacd4 or Hacd2.
- H+ + NADPH + trans,cis-2,13-eicosadienoyl coenzyme a => NADP+ + 13z-eicosenoyl coenzyme a in the cytosol. Very-Long-Chain Enoyl Coenzyme A Reductase, encoded by Tecr or Tecrl.
- atp c10h12n5o13p3 + CoA + 13z-eicosenoic acid <=> amp c10h12n5o7p + diphosphate + 13z-eicosenoyl coenzyme a in the cytosol. Long-Chain-Fatty-Acid Coenzyme A Ligase, encoded by Acsl4 or Acsbg1 or Acsl3 or Acsbg2 or Slc27a2 or Acsl1 or Acsl6 or Acsl5.
- h2o + 13z-eicosenoyl coenzyme a => H+ + CoA + 13z-eicosenoic acid in the cytosol. Palmitoyl Coenzyme A Hydrolase, encoded by LOC100753222 or LOC100753824 or Acot7 or Baat or LOC100756541 or Them5 or Them4 or LOC100772859 or LOC100773433 or LOC118238884.
- h2o + tetradecanoyl-coa (n-c14:0coa) => H+ + CoA + tetradecanoate (n-c14:0) in the cytosol. acyl-CoA thioesterase (C14:0), encoded by Acot7 or Acot11 or Acot13 or LOC100773433.
- atp c10h12n5o13p3 + CoA + tetradecanoate (n-c14:0) => amp c10h12n5o7p + diphosphate + tetradecanoyl-coa (n-c14:0coa) in the cytosol. fatty-acid--CoA ligase (tetradecanoate), encoded by Acsl3.
- H+ + o2 + NADPH + tetradecanoyl-coa (n-c14:0coa) => 2 h2o + NADP+ + 9e-tetradecenoyl coenzyme a in the cytosol. Stearoyl Coenzyme A 9-Desaturase, encoded by LOC100750890 or Scd5.
- atp c10h12n5o13p3 + CoA + 9e-tetradecenoic acid (n-c14:1) <=> amp c10h12n5o7p + diphosphate + 9e-tetradecenoyl coenzyme a in the cytosol. Long-Chain-Fatty-Acid Coenzyme A Ligase, encoded by Acsl4 or Acsbg1 or Acsl3 or Acsbg2 or Slc27a2 or Acsl1 or Acsl6 or Acsl5.
- h2o + 9e-tetradecenoyl coenzyme a => H+ + CoA + 9e-tetradecenoic acid (n-c14:1) in the cytosol. Palmitoyl Coenzyme A Hydrolase, encoded by LOC100753222 or LOC100753824 or Acot7 or Baat or LOC100756541 or Them5 or Them4 or LOC100772859 or LOC100773433 or LOC118238884.
- H+ + o2 + NADPH + tetradecanoyl-coa (n-c14:0coa) => 2 h2o + NADP+ + cis-7-tetradecenoyl-CoA in the cytosol. Stearoyl Coenzyme A 9-Desaturase, encoded by LOC100750890 or Scd5.
- atp c10h12n5o13p3 + CoA + 7z-tetradecenoic acid <=> amp c10h12n5o7p + diphosphate + cis-7-tetradecenoyl-CoA in the cytosol. Long-Chain-Fatty-Acid Coenzyme A Ligase, encoded by Acsl4 or Acsbg1 or Acsl3 or Acsbg2 or Slc27a2 or Acsl1 or Acsl6 or Acsl5.
- h2o + cis-7-tetradecenoyl-CoA => H+ + CoA + 7z-tetradecenoic acid in the cytosol. Palmitoyl Coenzyme A Hydrolase, encoded by LOC100763447 or LOC100753824 or Acot7 or Baat or LOC100756541 or Them5 or Them4 or LOC100772859 or LOC100773433 or LOC118238884.
- H+ + o2 + NADPH + tetradecanoyl-coa (n-c14:0coa) => 2 h2o + NADP+ + (5Z)-tetradecenoyl-CoA(4-) in the cytosol. Stearoyl Coenzyme A 9-Desaturase, encoded by LOC100750890 or Scd5.
- atp c10h12n5o13p3 + CoA + 5z-tetradecenoic acid <=> amp c10h12n5o7p + diphosphate + (5Z)-tetradecenoyl-CoA(4-) in the cytosol. Long-Chain-Fatty-Acid Coenzyme A Ligase, encoded by Acsl4 or Acsbg1 or Acsl3 or Acsbg2 or Slc27a2 or Acsl1 or Acsl6 or Acsl5.
- h2o + (5Z)-tetradecenoyl-CoA(4-) => H+ + CoA + 5z-tetradecenoic acid in the cytosol. Palmitoyl Coenzyme A Hydrolase, encoded by LOC100753222 or LOC100753824 or Acot7 or Baat or LOC100756541 or Them5 or Them4 or LOC100772859 or LOC100773433 or LOC118238884.